Nicotinate and nicotinamide metabolism in Lactobacillus delbrueckii subsp. bulgaricus
Subsystem of Lactobacillus delbrueckii subsp. bulgaricus strain Lb1-GS-1 (Tjmoutinho/Lactobacillus), a genome-scale metabolic model of Lactobacillus delbrueckii subsp. bulgaricus. It holds 10 reactions and 8 genes.
The model file names no subsystems; reactions are grouped by the subsystem or pathway that their identifiers have in BiGG, VMH, KEGG or MetaCyc, so a group may be only a fragment of its pathway.

- H2O + Nicotinamide → NH3 + Niacin in the cytosol. Nicotinamide amidohydrolase (EC 3.5.1.19, 3.5.1.4), encoded by 1585_._18_._peg_._1263.
- PPi + Nicotinate ribonucleotide ⇌ PRPP + Niacin in the cytosol. Nicotinate D-ribonucleotide:diphosphate phosphoribosyltransferase (EC 2.4.2.11), encoded by 1585_._18_._peg_._1761.
- H+ + PRPP + Quinolinate → CO2 + PPi + Nicotinate ribonucleotide in the cytosol. Nicotinate-nucleotide:pyrophosphate phosphoribosyltransferase (carboxylating) (EC 2.4.2.19), encoded by 1585_._18_._peg_._1790.
- H2O + Nicotinate ribonucleotide → Phosphate + Nicotinate D-ribonucleoside in the cytosol. Nicotinate D-ribonucleotide phosphohydrolase (EC 3.1.3.5), encoded by 1585_._18_._peg_._1090.
- ATP + Nicotinate ribonucleotide ⇌ PPi + Deamido-NAD in the cytosol. ATP:nicotinamide-nucleotide adenylyltransferase (EC 2.7.7.1, 2.7.7.18), encoded by 1585_._18_._peg_._954 or 1585_._18_._peg_._954.
- ATP + NH3 + Deamido-NAD → NAD + PPi + AMP + 2 H+ in the cytosol. deamido-NAD+:ammonia ligase (AMP-forming) (EC 6.3.1.5, 6.3.5.1), encoded by 1585_._18_._peg_._1385.
- ATP + NAD ⇌ NADP + ADP + H+ in the cytosol. ATP:NAD+ 2'-phosphotransferase (EC 2.7.1.23), encoded by 1585_._18_._peg_._1504.
- H2O + Nicotinamide ribonucleotide → Phosphate + N-Ribosylnicotinamide in the cytosol. Nicotinamide ribonucleotide phosphohydrolase (EC 3.1.3.5), encoded by 1585_._18_._peg_._1090.
- ATP + N-Ribosylnicotinamide ⇌ ADP + H+ + Nicotinamide ribonucleotide in the cytosol. ATP:N-ribosylnicotinamide 5'-phosphotransferase (EC 2.7.1.22), encoded by 1585_._18_._peg_._1047.
- ATP + Nicotinamide ribonucleotide ⇌ NAD + PPi in the cytosol. ATP:nicotinamide-nucleotide adenylyltransferase (EC 2.7.7.1, 2.7.7.18), encoded by 1585_._18_._peg_._954.